Reactions with no subsystem in Levilactobacillus brevis ATCC 14869 = DSM 20054 (part 2 of 3)
Subsystem of Lactobacillus brevis ATCC 14869 = DSM 20054 (Tjmoutinho/Lactobacillus), a genome-scale metabolic model of Levilactobacillus brevis ATCC 14869 = DSM 20054. It holds 336 reactions and 221 genes.

105. Lysophospholipase L1 (2-acylglycerophosphoglycerol, n-C18:0) (periplasm), EC 3.1.1.5
   H2O + 1-Acyl-sn-glycero-3-phosphoglycerol octadecanoyl <-> H+ + ocdca + Glycerophosphoglycerol  (cytosol)
   Genes: 649758_._4_._peg_._987

106. Lysophospholipase L2 (2-acylglycerophosphoglycerol, n-C18:0), EC 3.1.1.5
   H2O + 2-Acyl-sn-glycero-3-phosphoglycerol octadecanoyl <-> H+ + ocdca + Glycerophosphoglycerol  (cytosol)
   Genes: 649758_._4_._peg_._987

107. Phospholipase A1 (phosphatidate, n-C18:0) (periplasm), EC 3.1.1.32
   H+ + ocdca + 2-octadecanoyl-sn-glycerol 3-phosphate -> H2O + 1,2-dioctadecanoyl-sn-glycerol 3-phosphate  (cytosol)

108. CDP-diacylglycerol synthetase (n-C18:0), EC 2.7.7.41
   CTP + 1,2-dioctadecanoyl-sn-glycerol 3-phosphate <-> PPi + H+ + CDP-1,2-dioctadecanoylglycerol  (cytosol)
   Genes: 649758_._4_._peg_._280

109. diacylglycerol kinase (n-C18:0), EC 2.7.1.107
   ATP + 1,2-Diacyl-sn-glycerol dioctadecanoyl <-> ADP + 1,2-dioctadecanoyl-sn-glycerol 3-phosphate  (cytosol)
   Genes: 649758_._4_._peg_._337

110. Phospholipase A2 (phosphatidylglycerol, n-C18:0) (periplasm), EC 3.1.1.4
   H+ + ocdca + 1-Acyl-sn-glycero-3-phosphoglycerol octadecanoyl -> H2O + Phosphatidylglycerol dioctadecanoyl  (cytosol)

111. stearoyl-cardiolipin synthase
   2 Phosphatidylglycerol dioctadecanoyl -> Glycerol + Stearoylcardiolipin (B. subtilis)  (cytosol)

112. Phospholipase A1 (phosphatidylethanolamine, n-C18:0) (periplasm), EC 3.1.1.32
   H+ + ocdca + 2-Acyl-sn-glycero-3-phosphoethanolamine (n-C18:0) -> H2O + phosphatidylethanolamine dioctadecanoyl  (cytosol)

113. Lysophospholipase L1 (2-acylglycerophosphoglycerol, n-C14:1) (periplasm), EC 3.1.1.5
   H2O + 1-Acyl-sn-glycero-3-phosphoglycerol tetradec-7-enoyl <-> H+ + Glycerophosphoglycerol + tetradecenoate  (cytosol)
   Genes: 649758_._4_._peg_._987

114. Lysophospholipase L2 (2-acylglycerophosphoglycerol, n-C14:0), EC 3.1.1.5
   H2O + 2-Acyl-sn-glycero-3-phosphoglycerol tetradecanoyl <-> H+ + Glycerophosphoglycerol + Myristic acid  (cytosol)
   Genes: 649758_._4_._peg_._987

115. Lysophospholipase L2 (2-acylglycerophosphoglycerol, n-C18:1), EC 3.1.1.5
   H2O + 2-Acyl-sn-glycero-3-phosphoglycerol octadec-11-enoyl <-> H+ + Glycerophosphoglycerol + octadecenoate  (cytosol)
   Genes: 649758_._4_._peg_._987

116. Lysophospholipase L1 (2-acylglycerophosphoglycerol, n-C14:0) (periplasm), EC 3.1.1.5
   H2O + 1-Acyl-sn-glycero-3-phosphoglycerol tetradecanoyl <-> H+ + Glycerophosphoglycerol + Myristic acid  (cytosol)
   Genes: 649758_._4_._peg_._987

117. Lysophospholipase L1 (2-acylglycerophosphoglycerol, n-C18:1) (periplasm), EC 3.1.1.5
   H2O + 1-Acyl-sn-glycero-3-phosphoglycerol octadec-11-enoyl <-> H+ + Glycerophosphoglycerol + octadecenoate  (cytosol)
   Genes: 649758_._4_._peg_._987

118. Lysophospholipase L2 (2-acylglycerophosphoglycerol, n-C16:1), EC 3.1.1.5
   H2O + 2-Acyl-sn-glycero-3-phosphoglycerol hexadec-9-enoyl <-> H+ + Glycerophosphoglycerol + hexadecenoate  (cytosol)
   Genes: 649758_._4_._peg_._987

119. anteisoheptadecanoyl-CDPdiacylglycerol-serine O-phosphatidyltransferase, EC 2.7.8.8
   L-Serine + CDP-1,2-dianteisoheptadecanoylglycerol -> CMP + 2 H+ + Dianteisoheptadecanoylphosphatidylserine  (cytosol)

120. anteisoheptadecanoyl-phosphatidylserine decarboxylase, EC 4.1.1.65
   2 H+ + Dianteisoheptadecanoylphosphatidylserine -> CO2 + Dianteisoheptadecanoylphosphatidylethanolamine  (cytosol)

121. 12-methyl-tetra-decanoyl-ACP:[acyl-carrier-protein] transferase, EC 2.3.1.0
   CoA + 2 H+ + 12-methyl-tetra-decanoyl-ACP <-> fa4coa + ACP  (cytosol)
   Genes: 649758_._4_._peg_._556

122. 12-methyl-tridecanoyl-ACP:[acyl-carrier-protein] transferase, EC 2.3.1.0
   CoA + 2 H+ + 12-methyl-tridecanoyl-ACP <-> fa1coa + ACP  (cytosol)
   Genes: 649758_._4_._peg_._556

123. 15-methyl-hexa-decanoyl-ACP:[acyl-carrier-protein] transferase, EC 2.3.1.0
   CoA + 2 H+ + 15-methyl-hexa-decanoyl-ACP <-> fa11coa + ACP  (cytosol)
   Genes: 649758_._4_._peg_._556

124. 14-methyl-pentadecanoyl-ACP:[acyl-carrier-protein] transferase, EC 2.3.1.0
   CoA + 2 H+ + 14-methyl-pentadecanoyl-ACP <-> fa6coa + ACP  (cytosol)
   Genes: 649758_._4_._peg_._556

125. 3-methylbutanoyl-CoA:[acyl-carrier-protein] transferase, EC 2.3.1.0
   Isovaleryl-CoA + ACP <-> CoA + H+ + isovaleryl-ACP  (cytosol)
   Genes: 649758_._4_._peg_._556

126. 3-methylbutanoyl-ACP:malonyl-[acyl-carrier-protein] C-acyltransferase (decarboxylating), EC 2.3.1.0
   Malonyl-acyl-carrierprotein- + isovaleryl-ACP -> CO2 + ACP + 5-methyl-3-oxo-hexanoyl-ACP  (cytosol)
   Genes: 649758_._4_._peg_._554 and 649758_._4_._peg_._558

127. 5-methyl-3-oxo-hexanoyl-ACP:NADP+ oxidoreductase, EC 1.1.1.0
   NADPH + H+ + 5-methyl-3-oxo-hexanoyl-ACP -> NADP + 5-methyl-3-hydroxy-hexanoyl-ACP  (cytosol)

128. 5-methyl-3-hydroxy-hexanoyl-ACP hydro-lyase, EC 4.2.1.0
   5-methyl-3-hydroxy-hexanoyl-ACP -> H2O + 5-methyl-trans-hex-2-enoyl-ACP  (cytosol)

129. 5-methyl-trans-hex-2-enoyl-ACP:NAD+ oxidoreductase (A-specific), EC 1.3.1.0
   NADH + H+ + 5-methyl-trans-hex-2-enoyl-ACP -> NAD + 5-methyl-hexanoyl-ACP  (cytosol)
   Genes: 649758_._4_._peg_._548

130. 5-methyl-hexanoyl-ACP:malonyl-[acyl-carrier-protein] C-acyltransferase (decarboxylating), EC 2.3.1.0
   Malonyl-acyl-carrierprotein- + 5-methyl-hexanoyl-ACP -> CO2 + ACP + 7-methyl-3-oxo-octanoyl-ACP  (cytosol)
   Genes: 649758_._4_._peg_._554 and 649758_._4_._peg_._558

131. 7-methyl-3-oxo-octanoyl-ACP:NADP+ oxidoreductase, EC 1.1.1.0
   NADPH + H+ + 7-methyl-3-oxo-octanoyl-ACP -> NADP + 7-methyl-3-hydroxy-octanoyl-ACP  (cytosol)

132. 7-methyl-3-hydroxy-octanoyl-ACP hydro-lyase, EC 4.2.1.0
   7-methyl-3-hydroxy-octanoyl-ACP -> H2O + 7-methyl-trans-oct-2-enoyl-ACP  (cytosol)

133. 7-methyl-trans-oct-2-enoyl-ACP:NAD+ oxidoreductase (A-specific), EC 1.3.1.0
   NADH + H+ + 7-methyl-trans-oct-2-enoyl-ACP -> NAD + 7-methyl-octanoyl-ACP  (cytosol)
   Genes: 649758_._4_._peg_._548

134. 7-methyl-octanoyl-ACP:malonyl-[acyl-carrier-protein] C-acyltransferase (decarboxylating), EC 2.3.1.0
   Malonyl-acyl-carrierprotein- + 7-methyl-octanoyl-ACP -> CO2 + ACP + 9-methyl-3-oxo-decanoyl-ACP  (cytosol)
   Genes: 649758_._4_._peg_._554 and 649758_._4_._peg_._558

135. 9-methyl-3-oxo-decanoyl-ACP:NADP+ oxidoreductase, EC 1.1.1.0
   NADPH + H+ + 9-methyl-3-oxo-decanoyl-ACP -> NADP + 9-methyl-3-hydroxy-decanoyl-ACP  (cytosol)

136. 9-methyl-3-hydroxy-decanoyl-ACP hydro-lyase, EC 4.2.1.0
   9-methyl-3-hydroxy-decanoyl-ACP -> H2O + 9-methyl-trans-dec-2-enoyl-ACP  (cytosol)

137. 9-methyl-trans-dec-2-enoyl-ACP:NAD+ oxidoreductase (A-specific), EC 1.3.1.0
   NADH + H+ + 9-methyl-trans-dec-2-enoyl-ACP -> NAD + 9-methyl-decanoyl-ACP  (cytosol)
   Genes: 649758_._4_._peg_._548

138. 9-methyl-decanoyl-ACP:malonyl-[acyl-carrier-protein] C-acyltransferase (decarboxylating), EC 2.3.1.0
   Malonyl-acyl-carrierprotein- + 9-methyl-decanoyl-ACP -> CO2 + ACP + 11-methyl-3-oxo-dodecanoyl-ACP  (cytosol)
   Genes: 649758_._4_._peg_._554 and 649758_._4_._peg_._558

139. 11-methyl-3-oxo-dodecanoyl-ACP:NADP+ oxidoreductase, EC 1.1.1.0
   NADPH + H+ + 11-methyl-3-oxo-dodecanoyl-ACP -> NADP + 11-methyl-3-hydroxy-dodecanoyl-ACP  (cytosol)

140. 11-methyl-3-hydroxy-dodecanoyl-ACP hydro-lyase, EC 4.2.1.0
   11-methyl-3-hydroxy-dodecanoyl-ACP -> H2O + 11-methyl-trans-dodec-2-enoyl-ACP  (cytosol)

141. 11-methyl-trans-dodec-2-enoyl-ACP:NAD+ oxidoreductase (A-specific), EC 1.3.1.0
   NADH + H+ + 11-methyl-trans-dodec-2-enoyl-ACP -> NAD + 11-methyl-dodecanoyl-ACP  (cytosol)
   Genes: 649758_._4_._peg_._548

142. 11-methyl-dodecanoyl-ACP:malonyl-[acyl-carrier-protein] C-acyltransferase (decarboxylating), EC 2.3.1.0
   Malonyl-acyl-carrierprotein- + 11-methyl-dodecanoyl-ACP -> CO2 + ACP + 13-methyl-3-oxo-tetra-decanoyl-ACP  (cytosol)
   Genes: 649758_._4_._peg_._554 and 649758_._4_._peg_._558

143. 13-methyl-3-oxo-tetra-decanoyl-ACP:NADP+ oxidoreductase, EC 1.1.1.0
   NADPH + H+ + 13-methyl-3-oxo-tetra-decanoyl-ACP -> NADP + 13-methyl-3-hydroxy-tetra-decanoyl-ACP  (cytosol)

144. 13-methyl-3-hydroxy-tetra-decanoyl-ACP hydro-lyase, EC 4.2.1.0
   13-methyl-3-hydroxy-tetra-decanoyl-ACP -> H2O + 13-methyl-trans-tetra-dec-2-enoyl-ACP  (cytosol)

145. 13-methyl-trans-tetra-dec-2-enoyl-ACP:NAD+ oxidoreductase (A-specific), EC 1.3.1.0
   NADH + H+ + 13-methyl-trans-tetra-dec-2-enoyl-ACP -> NAD + 13-methyl-tetra-decanoyl-ACP  (cytosol)
   Genes: 649758_._4_._peg_._548

146. 13-methyl-tetra-decanoyl-ACP:malonyl-[acyl-carrier-protein] C-acyltransferase (decarboxylating), EC 2.3.1.0
   Malonyl-acyl-carrierprotein- + 13-methyl-tetra-decanoyl-ACP -> CO2 + ACP + 15-methyl-3-oxo-hexa-decanoyl-ACP  (cytosol)
   Genes: 649758_._4_._peg_._554 and 649758_._4_._peg_._558

147. 15-methyl-3-oxo-hexa-decanoyl-ACP:NADP+ oxidoreductase, EC 1.1.1.0
   NADPH + H+ + 15-methyl-3-oxo-hexa-decanoyl-ACP -> NADP + 15-methyl-3-hydroxy-hexa-decanoyl-ACP  (cytosol)

148. 15-methyl-3-hydroxy-hexa-decanoyl-ACP hydro-lyase, EC 4.2.1.0
   15-methyl-3-hydroxy-hexa-decanoyl-ACP -> H2O + 15-methyl-trans-hexa-dec-2-enoyl-ACP  (cytosol)

149. 15-methyl-trans-hexa-dec-2-enoyl-ACP:NAD+ oxidoreductase (A-specific), EC 1.3.1.0
   NADH + H+ + 15-methyl-trans-hexa-dec-2-enoyl-ACP -> NAD + 15-methyl-hexa-decanoyl-ACP  (cytosol)
   Genes: 649758_._4_._peg_._548

150. 4-methyl-3-oxo-hexanoyl-ACP:NADP+ oxidoreductase, EC 1.1.1.0
   NADPH + H+ + 4-methyl-3-oxo-hexanoyl-ACP -> NADP + 4-methyl-3-hydroxy-hexanoyl-ACP  (cytosol)

151. 4-methyl-3-hydroxy-hexanoyl-ACP hydro-lyase, EC 4.2.1.0
   4-methyl-3-hydroxy-hexanoyl-ACP -> H2O + 4-methyl-trans-hex-2-enoyl-ACP  (cytosol)

152. 4-methyl-trans-hex-2-enoyl-ACP:NAD+ oxidoreductase (A-specific), EC 1.3.1.0
   NADH + H+ + 4-methyl-trans-hex-2-enoyl-ACP -> NAD + 4-methyl-hexanoyl-ACP  (cytosol)
   Genes: 649758_._4_._peg_._548

153. 4-methyl-hexanoyl-ACP:malonyl-[acyl-carrier-protein] C-acyltransferase (decarboxylating), EC 2.3.1.0
   Malonyl-acyl-carrierprotein- + 4-methyl-hexanoyl-ACP -> CO2 + ACP + 6-methyl-3-oxo-octanoyl-ACP  (cytosol)
   Genes: 649758_._4_._peg_._554 and 649758_._4_._peg_._558

154. 6-methyl-3-oxo-octanoyl-ACP:NADP+ oxidoreductase, EC 1.1.1.0
   NADPH + H+ + 6-methyl-3-oxo-octanoyl-ACP -> NADP + 6-methyl-3-hydroxy-octanoyl-ACP  (cytosol)

155. 6-methyl-3-hydroxy-octanoyl-ACP hydro-lyase, EC 4.2.1.0
   6-methyl-3-hydroxy-octanoyl-ACP -> H2O + 6-methyl-trans-oct-2-enoyl-ACP  (cytosol)

156. 6-methyl-trans-oct-2-enoyl-ACP:NAD+ oxidoreductase (A-specific), EC 1.3.1.0
   NADH + H+ + 6-methyl-trans-oct-2-enoyl-ACP -> NAD + 6-methyl-octanoyl-ACP  (cytosol)
   Genes: 649758_._4_._peg_._548

157. 6-methyl-octanoyl-ACP:malonyl-[acyl-carrier-protein] C-acyltransferase (decarboxylating), EC 2.3.1.0
   Malonyl-acyl-carrierprotein- + 6-methyl-octanoyl-ACP -> CO2 + ACP + 8-methyl-3-oxo-decanoyl-ACP  (cytosol)
   Genes: 649758_._4_._peg_._554 and 649758_._4_._peg_._558

158. 8-methyl-3-oxo-decanoyl-ACP:NADP+ oxidoreductase, EC 1.1.1.0
   NADPH + H+ + 8-methyl-3-oxo-decanoyl-ACP -> NADP + 8-methyl-3-hydroxy-decanoyl-ACP  (cytosol)

159. 8-methyl-3-hydroxy-decanoyl-ACP hydro-lyase, EC 4.2.1.0
   8-methyl-3-hydroxy-decanoyl-ACP -> H2O + 8-methyl-trans-dec-2-enoyl-ACP  (cytosol)

160. 8-methyl-trans-dec-2-enoyl-ACP:NAD+ oxidoreductase (A-specific), EC 1.3.1.0
   NADH + H+ + 8-methyl-trans-dec-2-enoyl-ACP -> NAD + 8-methyl-decanoyl-ACP  (cytosol)
   Genes: 649758_._4_._peg_._548

161. 8-methyl-decanoyl-ACP:malonyl-[acyl-carrier-protein] C-acyltransferase (decarboxylating), EC 2.3.1.0
   Malonyl-acyl-carrierprotein- + 8-methyl-decanoyl-ACP -> CO2 + ACP + 10-methyl-3-oxo-dodecanoyl-ACP  (cytosol)
   Genes: 649758_._4_._peg_._554 and 649758_._4_._peg_._558

162. 10-methyl-3-oxo-dodecanoyl-ACP:NADP+ oxidoreductase, EC 1.1.1.0
   NADPH + H+ + 10-methyl-3-oxo-dodecanoyl-ACP -> NADP + 10-methyl-3-hydroxy-dodecanoyl-ACP  (cytosol)

163. 10-methyl-3-hydroxy-dodecanoyl-ACP hydro-lyase, EC 4.2.1.0
   10-methyl-3-hydroxy-dodecanoyl-ACP -> H2O + 10-methyl-trans-dodec-2-enoyl-ACP  (cytosol)

164. 10-methyl-trans-dodec-2-enoyl-ACP:NAD+ oxidoreductase (A-specific), EC 1.3.1.0
   NADH + H+ + 10-methyl-trans-dodec-2-enoyl-ACP -> NAD + 10-methyl-dodecanoyl-ACP  (cytosol)
   Genes: 649758_._4_._peg_._548

165. 10-methyl-dodecanoyl-ACP:malonyl-[acyl-carrier-protein] C-acyltransferase (decarboxylating), EC 2.3.1.0
   Malonyl-acyl-carrierprotein- + 10-methyl-dodecanoyl-ACP -> CO2 + ACP + 12-methyl-3-oxo-tetra-decanoyl-ACP  (cytosol)
   Genes: 649758_._4_._peg_._554 and 649758_._4_._peg_._558

166. 12-methyl-3-oxo-tetra-decanoyl-ACP:NADP+ oxidoreductase, EC 1.1.1.0
   NADPH + H+ + 12-methyl-3-oxo-tetra-decanoyl-ACP -> NADP + 12-methyl-3-hydroxy-tetra-decanoyl-ACP  (cytosol)

167. 12-methyl-3-hydroxy-tetra-decanoyl-ACP hydro-lyase, EC 4.2.1.0
   12-methyl-3-hydroxy-tetra-decanoyl-ACP -> H2O + 12-methyl-trans-tetra-dec-2-enoyl-ACP  (cytosol)

168. 12-methyl-trans-tetra-dec-2-enoyl-ACP:NAD+ oxidoreductase (A-specific), EC 1.3.1.0
   NADH + H+ + 12-methyl-trans-tetra-dec-2-enoyl-ACP -> NAD + 12-methyl-tetra-decanoyl-ACP  (cytosol)
   Genes: 649758_._4_._peg_._548

169. 12-methyl-tetra-decanoyl-ACP:malonyl-[acyl-carrier-protein] C-acyltransferase (decarboxylating), EC 2.3.1.0
   Malonyl-acyl-carrierprotein- + 12-methyl-tetra-decanoyl-ACP -> CO2 + ACP + 14-methyl-3-oxo-hexa-decanoyl-ACP  (cytosol)
   Genes: 649758_._4_._peg_._554 and 649758_._4_._peg_._558

170. 14-methyl-3-oxo-hexa-decanoyl-ACP:NADP+ oxidoreductase, EC 1.1.1.0
   NADPH + H+ + 14-methyl-3-oxo-hexa-decanoyl-ACP -> NADP + 14-methyl-3-hydroxy-hexa-decanoyl-ACP  (cytosol)

171. 14-methyl-3-hydroxy-hexa-decanoyl-ACP hydro-lyase, EC 4.2.1.0
   14-methyl-3-hydroxy-hexa-decanoyl-ACP -> H2O + 14-methyl-trans-hexa-dec-2-enoyl-ACP  (cytosol)

172. 14-methyl-trans-hexa-dec-2-enoyl-ACP:NAD+ oxidoreductase (A-specific), EC 1.3.1.0
   NADH + H+ + 14-methyl-trans-hexa-dec-2-enoyl-ACP -> NAD + 14-methyl-hexa-decanoyl-ACP  (cytosol)
   Genes: 649758_._4_._peg_._548

173. DNA replication
   -> DNA replication  (cytosol)
   Genes: 649758_._4_._peg_._1262 and 649758_._4_._peg_._1264 and 649758_._4_._peg_._1265 and 649758_._4_._peg_._1269 and 649758_._4_._peg_._1270 and 649758_._4_._peg_._2061 and 649758_._4_._peg_._2067 and 649758_._4_._peg_._228 and 649758_._4_._peg_._350 and 649758_._4_._peg_._356 and 649758_._4_._peg_._357 and 649758_._4_._peg_._367 and 649758_._4_._peg_._389 and 649758_._4_._peg_._395 and 649758_._4_._peg_._396 and 649758_._4_._peg_._574 and 649758_._4_._peg_._589 and 649758_._4_._peg_._662 and 649758_._4_._peg_._755

174. ATP:guanidinoethyyl-methyl-phosphate phosphotransferase, EC 2.7.3.7
   ATP + Guanidinoethyl methyl phosphate <-> ADP + H+ + N'-Phosphoguanidinoethyl methyl phosphate  (cytosol)
   Genes: 649758_._4_._peg_._2164

175. O-Succinylbenzoyl-CoA 1,4-dihydroxy-2-naphthoate-lyase, EC 4.1.3.36
   Succinylbenzoyl-CoA -> CoA + 1-4-Dihydroxy-2-naphthoate  (cytosol)
   Genes: 649758_._4_._peg_._1192

176. ATP:D-ribose-5-phosphate 1-phosphotransferase, EC 2.7.1.18
   ATP + H+ + ribose-5-phosphate <-> ADP + Ribose 1,5-bisphosphate  (cytosol)
   Genes: 649758_._4_._peg_._2309

177. rxn03463, EC 2.4.99.8
   CMP-N-acetylneuraminate + GT1a <-> CMP + H+ + GQ1  (cytosol)
   Genes: 649758_._4_._peg_._599

178. Acylneuraminyl hydrolase, EC 3.2.1.18
   Neu5Ac + GT1b <-> H2O + GQ1  (cytosol)
   Genes: 649758_._4_._peg_._1089 or 649758_._4_._peg_._1796

179. Lactose galactohydrolase, EC 3.2.1.108, 3.2.1.23
   H2O + LACT <-> D-Glucose + Galactose  (cytosol)
   Genes: 649758_._4_._peg_._1328 or 649758_._4_._peg_._1798 or 649758_._4_._peg_._1329 or 649758_._4_._peg_._1798

180. Maltodextrin glucosidase (maltopentaose)
   H2O + Maltopentaose <-> D-Glucose + Maltotetraose  (cytosol)
   Genes: 649758_._4_._peg_._1442

181. D-Glucose-1-phosphate:D-glucose-1-phosphate 6-phosphotransferase, EC 2.7.1.41
   2 H+ + 2 Glucose-1-phosphate <-> D-Glucose + D-glucose-1,6-biphosphate  (cytosol)
   Genes: 649758_._4_._peg_._1679 or 649758_._4_._peg_._1891 or 649758_._4_._peg_._2349

182. Maltodextrin glucosidase (maltohexaose)
   H2O + Maltohexaose <-> D-Glucose + Maltopentaose  (cytosol)
   Genes: 649758_._4_._peg_._1442

183. Maltodextrin glucosidase (maltotetraose)
   H2O + Maltotetraose <-> D-Glucose + Amylotriose  (cytosol)
   Genes: 649758_._4_._peg_._1442

184. D-glucose aldose-ketose-isomerase, EC 5.3.1.5
   D-Glucose <-> D-Fructose  (cytosol)
   Genes: 649758_._4_._peg_._1738 or 649758_._4_._peg_._2325

185. ATP:D-fructose 6-phosphotransferase, EC 2.7.1.1, 2.7.1.4
   ATP + D-Fructose <-> ADP + H+ + D-fructose-6-phosphate  (cytosol)
   Genes: 649758_._4_._peg_._1459

186. ITP:D-fructose-6-phosphate 1-phosphotransferase, EC 2.7.1.11
   ITP + D-fructose-6-phosphate <-> H+ + IDP + D-fructose-1,6-bisphosphate  (cytosol)
   Genes: 649758_._4_._peg_._837 or 649758_._4_._peg_._97

187. UTP:D-fructose-6-phosphate 1-phosphotransferase, EC 2.7.1.11
   UTP + D-fructose-6-phosphate <-> UDP + H+ + D-fructose-1,6-bisphosphate  (cytosol)
   Genes: 649758_._4_._peg_._837 or 649758_._4_._peg_._97

188. ADP:D-fructose-6-phosphate 1-phosphotransferase, EC 2.7.1.146
   ADP + D-fructose-6-phosphate <-> AMP + 2 H+ + D-fructose-1,6-bisphosphate  (cytosol)
   Genes: 649758_._4_._peg_._1374 or 649758_._4_._peg_._200

189. CTP:D-fructose-6-phosphate 1-phosphotransferase, EC 2.7.1.11
   CTP + D-fructose-6-phosphate <-> H+ + CDP + D-fructose-1,6-bisphosphate  (cytosol)
   Genes: 649758_._4_._peg_._837 or 649758_._4_._peg_._97

190. D-mannose-6-phosphate aldose-ketose-isomerase, EC 5.3.1.8
   D-mannose-6-phosphate <-> D-fructose-6-phosphate  (cytosol)
   Genes: 649758_._4_._peg_._792

191. D-glucose-6-phosphate aldose-ketose-isomerase, EC 5.3.1.9
   D-glucose-6-phosphate <-> D-fructose-6-phosphate  (cytosol)
   Genes: 649758_._4_._peg_._2325

192. beta-D-fructose-2,6-bisphosphate 2-phosphohydrolase, EC 3.1.3.46
   H2O + D-Fructose 2,6-bisphosphate <-> Phosphate + 2 H+ + D-fructose-6-phosphate  (cytosol)
   Genes: 649758_._4_._peg_._1224

193. Maltodextrin glucosidase (maltoheptaose)
   H2O + Maltoheptaose <-> D-Glucose + Maltohexaose  (cytosol)
   Genes: 649758_._4_._peg_._1442

194. beta-glucosidase (methyl-alpha-D-glucoside), EC 3.2.1.21
   H2O + alpha-Methyl-D-glucoside <-> D-Glucose + Methanol  (cytosol)
   Genes: 649758_._4_._peg_._1089 or 649758_._4_._peg_._1796

195. beta-glucosidase, EC 3.2.1.21
   H2O + beta-Methylglucoside <-> D-Glucose + Methanol  (cytosol)
   Genes: 649758_._4_._peg_._1089 or 649758_._4_._peg_._1796

196. Gal-beta1->3GalNAc-beta1->4Gal-beta1->4Glc-beta1->1'Cer galactohydrolase, EC 3.2.1.23
   H2O + GA1 <-> Galactose + GA2  (cytosol)
   Genes: 649758_._4_._peg_._1798

197. rxn06752, EC 3.2.1.18
   H2O + GM2 <-> Neu5Ac + GA2  (cytosol)
   Genes: 649758_._4_._peg_._1089 or 649758_._4_._peg_._1796

198. rxn06394, EC 3.2.1.18
   Neu5Ac + LacCer <-> H2O + GM3  (cytosol)
   Genes: 649758_._4_._peg_._1089 or 649758_._4_._peg_._1796

199. rxn03467, EC 3.2.1.18
   H2O + GT1b <-> Neu5Ac + GD1b  (cytosol)
   Genes: 649758_._4_._peg_._1089 or 649758_._4_._peg_._1796

200. rxn06760, EC 3.2.1.18
   Neu5Ac + GM1 <-> H2O + GD1a  (cytosol)
   Genes: 649758_._4_._peg_._1089 or 649758_._4_._peg_._1796

201. rxn03185, EC 2.4.99.8
   CMP-N-acetylneuraminate + GD1a <-> CMP + H+ + GT1b  (cytosol)
   Genes: 649758_._4_._peg_._599

202. rxn06759, EC 2.4.99.8
   CMP-N-acetylneuraminate + GM1 <-> CMP + H+ + GD1b  (cytosol)
   Genes: 649758_._4_._peg_._599

203. ATP:nucleoside-phosphate phosphotransferase, EC 2.7.4.4
   ATP + Nucleoside phosphate <-> ADP + NDP  (cytosol)
   Genes: 649758_._4_._peg_._592

204. diacylglycerol kinase (n-C14:1), EC 2.7.1.107
   ATP + 1,2-Diacyl-sn-glycerol ditetradec-7-enoyl <-> ADP + 1,2-ditetradec-7-enoyl-sn-glycerol 3-phosphate  (cytosol)
   Genes: 649758_._4_._peg_._337

205. CDP-diacylglycerol synthetase (n-C14:1), EC 2.7.7.41
   CTP + 1,2-ditetradec-7-enoyl-sn-glycerol 3-phosphate <-> PPi + H+ + CDP-1,2-ditetradec-7-enoylglycerol  (cytosol)
   Genes: 649758_._4_._peg_._280

206. NADH dehydrogenase (menaquinone-8 & 0 protons), EC 1.6.5.3
   NADH + H+ + Menaquinone 8 -> NAD + Menaquinol 8  (cytosol)
   Genes: 649758_._4_._peg_._1879

207. quinone reductase, EC 1.6.5.2, 1.6.5.3
   NADH + H+ + 2-Demethylmenaquinone 8 <-> NAD + 2-Demethylmenaquinol 8  (cytosol)
   Genes: 649758_._4_._peg_._1879

208. ATP:sedoheptulose 1-phosphotransferase, EC 2.7.1.3
   ATP + Volemulose <-> ADP + Sedoheptulose 1-phosphate  (cytosol)
   Genes: 649758_._4_._peg_._886

209. reduced-riboflavin:NAD+ oxidoreductase, EC 1.5.1.30, 1.5.1.41
   NADH + 2 H+ + Riboflavin <-> NAD + Reduced riboflavin  (cytosol)
   Genes: 649758_._4_._peg_._602

210. 2-Acetolactate carboxy-lyase, EC 4.1.1.5
   H+ + ALCTT -> CO2 + ACTN  (cytosol)
   Genes: 649758_._4_._peg_._2404

211. NAD kinase (dTTP), EC 2.7.1.23
   NAD + TTP <-> NADP + H+ + dTDP  (cytosol)
   Genes: 649758_._4_._peg_._147

212. methionyl aminopeptidase
   H2O + gly-pro-L -> Glycine + L-Proline  (cytosol)
   Genes: (649758_._4_._peg_._1050 or 649758_._4_._peg_._1156) or 649758_._4_._peg_._606

213. lactate oxidation, EC 1.1.2.3
   L-Lactate + Ubiquinone-8 -> Pyruvate + Ubiquinol-8  (cytosol)
   Genes: 649758_._4_._peg_._216 or 649758_._4_._peg_._2435

214. 2-Acetolactate pyruvate-lyase (carboxylating), EC 2.2.1.6
   TPP + ALCTT <-> Pyruvate + 2-Hydroxyethyl-ThPP  (cytosol)
   Genes: 649758_._4_._peg_._2403

215. isopentadecanoyl-Diacylglycerol kinase, EC 2.7.1.107
   ATP + 1,2-Diisopentadecanoyl-sn-glycerol <-> ADP + 1,2-diisopentadecanoyl-sn-glycerol 3-phosphate  (cytosol)
   Genes: 649758_._4_._peg_._337

216. isopentadecanoyl-phosphatidate cytidylyltransferase, EC 2.7.7.41
   CTP + 1,2-diisopentadecanoyl-sn-glycerol 3-phosphate <-> PPi + H+ + CDP-1,2-diisopentadecanoylglycerol  (cytosol)
   Genes: 649758_._4_._peg_._280

217. Biuret amidohydrolase, EC 3.5.1.84
   H2O + H+ + Biuret <-> CO2 + NH3 + Urea  (cytosol)
   Genes: 649758_._4_._peg_._1118 or 649758_._4_._peg_._211

218. diacylglycerol kinase (n-C18:1), EC 2.7.1.107
   ATP + 1,2-Diacyl-sn-glycerol dioctadec-11-enoyl <-> ADP + 1,2-dioctadec-11-enoyl-sn-glycerol 3-phosphate  (cytosol)
   Genes: 649758_._4_._peg_._337

219. CDP-diacylglycerol synthetase (n-C18:1), EC 2.7.7.41
   CTP + 1,2-dioctadec-11-enoyl-sn-glycerol 3-phosphate <-> PPi + H+ + CDP-1,2-dioctadec-11-enoylglycerol  (cytosol)
   Genes: 649758_._4_._peg_._280

220. diacylglycerol kinase (n-C16:0), EC 2.7.1.107
   ATP + 1,2-Diacyl-sn-glycerol dihexadecanoyl <-> ADP + 1,2-dihexadecanoyl-sn-glycerol 3-phosphate  (cytosol)
   Genes: 649758_._4_._peg_._337

221. CDP-diacylglycerol synthetase (n-C16:0), EC 2.7.7.41
   CTP + 1,2-dihexadecanoyl-sn-glycerol 3-phosphate <-> PPi + H+ + CDP-1,2-dihexadecanoylglycerol  (cytosol)
   Genes: 649758_._4_._peg_._280

222. 14-methyl-trans-pentadec-2-enoyl-ACP:NAD+ oxidoreductase (A-specific), EC 1.3.1.0
   NADH + H+ + 14-methyl-trans-pentadec-2-enoyl-ACP -> NAD + 14-methyl-pentadecanoyl-ACP  (cytosol)
   Genes: 649758_._4_._peg_._548

223. Undecaprenyl-diphospho-N-acetylmuramoyl-(N-acetylglucosamine)-, EC 6.3.1.2
   ATP + NH3 + Undecaprenyl-diphospho-N-acetylmuramoyl-(N-acetylglucosamine)-L-alanyl-D-glutamyl-L-lysyl-D-alanyl-D-alanine -> ADP + Phosphate + H+ + Undecaprenyl-diphospho-N-acetylmuramoyl-(N-acetylglucosamine)-L-alanyl-D-glutaminyl-L-lysyl-D-alanyl-D-alanine  (cytosol)
   Genes: 649758_._4_._peg_._614

224. 10-methyl-trans-undec-2-enoyl-ACP:NAD+ oxidoreductase (A-specific), EC 1.3.1.0
   NADH + H+ + 10-methyl-trans-undec-2-enoyl-ACP -> NAD + 10-methyl-undecanoyl-ACP  (cytosol)
   Genes: 649758_._4_._peg_._548

225. 10-methyl-undecanoyl-ACP:malonyl-[acyl-carrier-protein] C-acyltransferase (decarboxylating), EC 2.3.1.0
   Malonyl-acyl-carrierprotein- + 10-methyl-undecanoyl-ACP -> CO2 + ACP + 12-methyl-3-oxo-tridecanoyl-ACP  (cytosol)
   Genes: 649758_._4_._peg_._554 and 649758_._4_._peg_._558

226. 6-methyl-trans-hept-2-enoyl-ACP:NAD+ oxidoreductase (A-specific), EC 1.3.1.0
   NADH + H+ + 6-methyl-trans-hept-2-enoyl-ACP -> NAD + 6-methyl-heptanoyl-ACP  (cytosol)
   Genes: 649758_._4_._peg_._548

227. 6-methyl-heptanoyl-ACP:malonyl-[acyl-carrier-protein] C-acyltransferase (decarboxylating), EC 2.3.1.0
   Malonyl-acyl-carrierprotein- + 6-methyl-heptanoyl-ACP -> CO2 + ACP + 8-methyl-3-oxo-nonanoyl-ACP  (cytosol)
   Genes: 649758_._4_._peg_._554 and 649758_._4_._peg_._558

228. guanylate kinase (GMP:dATP)
   H+ + dATP + GMP <-> GDP + dADP  (cytosol)
   Genes: 649758_._4_._peg_._592

229. rxn03282, EC 1.1.1.1
   NAD + 5beta-Cholestane-3alpha,7alpha,26-triol <-> NADH + H+ + 3alpha,7alpha-Dihydroxy-5beta-cholestan-26-al  (cytosol)
   Genes: 649758_._4_._peg_._1338 or 649758_._4_._peg_._1481 or 649758_._4_._peg_._1670 or 649758_._4_._peg_._1814 or 649758_._4_._peg_._483 or 649758_._4_._peg_._643

230. Isomaltose 6-alpha-D-glucanohydrolase, EC 3.2.1.10
   H2O + Brachiose -> 2 D-Glucose  (cytosol)
   Genes: 649758_._4_._peg_._1442

231. RNA transcription
   -> RNA transcription  (cytosol)
   Genes: 649758_._4_._peg_._1235 and 649758_._4_._peg_._1236 and 649758_._4_._peg_._1272 and 649758_._4_._peg_._286 and 649758_._4_._peg_._343 and 649758_._4_._peg_._575 and 649758_._4_._peg_._800 and 649758_._4_._peg_._831 and 649758_._4_._peg_._832

232. Lysophospholipase L1 (2-acylglycerophosphotidate, n-C14:1) (periplasm), EC 3.1.1.5
   H2O + 1-tetradec-7-enoyl-sn-glycerol 3-phosphate -> 2 H+ + Glycerol-3-phosphate + tetradecenoate  (cytosol)
   Genes: 649758_._4_._peg_._987

233. N-Methylhexanamide amidohydrolase, EC 3.5.1.39
   H2O + N-Methylhexanamide <-> Methanamine + Hexanoate  (cytosol)
   Genes: 649758_._4_._peg_._2256

234. alpha-D-Hexose 1-phosphate 1,6-phosphomutase, EC 5.4.2.2
   alpha-D-Hexose 1-phosphate <-> alpha-D-Hexose 6-phosphate  (cytosol)
   Genes: 649758_._4_._peg_._1054 or 649758_._4_._peg_._99

235. aldehyde dehydrogenase (aminoacetaldehyde, NAD)
   H2O + NAD + Aminoacetaldehyde -> NADH + Glycine + 2 H+  (cytosol)
   Genes: 649758_._4_._peg_._1646